# Cardiolipin Biosynthesis CL(i-12:0/a-15:0/i-18:0/18:2(9Z,11Z)) (SMP0049983, PW050891)

Organism: Homo sapiens
Category: Disease

## Description
Cardiolipin (CL) is an important component of the inner mitochondrial membrane where it constitutes about 20% of the total lipid composition. It is essential for the optimal function of numerous enzymes that are involved in mitochondrial energy metabolism. (Wikipedia) Cardiolipin biosynthesis occurs mainly in the mitochondria, but there also exists an alternative synthesis route for CDP-diacylglycerol that takes place in the endoplasmic reticulum. This second route may supplement this pathway. All membrane-localized enzymes are coloured dark green in the image. First, dihydroxyacetone phosphate (or glycerone phosphate) from glycolysis is used by the cytosolic enzyme glycerol-3-phosphate dehydrogenase [NAD(+)] to synthesize sn-glycerol 3-phosphate. Second, the mitochondrial outer membrane enzyme glycerol-3-phosphate acyltransferase esterifies an acyl-group to the sn-1 position of sn-glycerol 3-phosphate to form 1-acyl-sn-glycerol 3-phosphate (lysophosphatidic acid or LPA). Third, the enzyme 1-acyl-sn-glycerol-3-phosphate acyltransferase converts LPA into phosphatidic acid (PA or 1,2-diacyl-sn-glycerol 3-phosphate) by esterifying an acyl-group to the sn-2 position of the glycerol backbone. PA is then transferred to the inner mitochondrial membrane to continue cardiolipin synthesis. Fourth, magnesium-dependent phosphatidate cytidylyltransferase catalyzes the conversion of PA into CDP-diacylglycerol. Fifth, CDP-diacylglycerol--glycerol-3-phosphate 3-phosphatidyltransferase synthesizes phosphatidylglycerophosphate (PGP). Sixth, phosphatidylglycerophosphatase and protein-tyrosine phosphatase dephosphorylates PGP to form phosphatidylglycerol (PG). Last, cardiolipin synthase catalyzes the synthesis of cardiolipin by transferring a phosphatidyl group from a second CDP-diacylglycerol to PG. It requires a divalent metal cation cofactor. Newly synthesized cardiolipins undergo remodeling, a process carried out by the enzyme tafazzin. A mutated tafazzin gene disrupts this post-synthetic remodeling and causes Barth syndrome (BTHS), an X-linked human disease (PMID: 16973164). BTHS patients seem to lack acyl specificity and consequently, many potential cardiolipin species can exist (PMID: 16226238).

## Reactions
1. NADH + Dihydroxyacetone phosphate + Hydrogen Ion => NAD + Glycerol 3-phosphate; catalyst: Glycerol-3-phosphate dehydrogenase [NAD(+)], cytoplasmic (GPD1)
2. Isododecanoyl-CoA + Glycerol 3-phosphate => Coenzyme A + LPA(i-12:0/0:0); catalyst: Glycerol-3-phosphate acyltransferase 1, mitochondrial (GPAM)
3. LPA(i-12:0/0:0) + Anteisopentadecanoyl-CoA => Coenzyme A + PA(i-12:0/a-15:0); catalyst: 1-acyl-sn-glycerol-3-phosphate acyltransferase epsilon (AGPAT5)
4. Cytidine triphosphate + PA(i-12:0/a-15:0) => CDP-DG(i-12:0/a-15:0) + Pyrophosphate; catalyst: Phosphatidate cytidylyltransferase 2 (CDS2); EC 2.7.7.41
5. CDP-DG(i-12:0/a-15:0) + Glycerol 3-phosphate => Cytidine monophosphate + PGP(i-12:0/a-15:0); catalyst: CDP-diacylglycerol--glycerol-3-phosphate 3-phosphatidyltransferase, mitochondrial (PGS1); EC 2.7.8.5
6. Water + PGP(i-12:0/a-15:0) => PG(i-12:0/a-15:0) + Phosphate; catalyst: Phosphatidylglycerophosphatase and protein-tyrosine phosphatase 1 (PTPMT1)
7. PG(i-12:0/a-15:0) + CDP-DG(i-18:0/18:2(9Z,11Z)) => Cytidine monophosphate + CL(i-12:0/a-15:0/i-18:0/18:2(9Z,11Z)); catalyst: Cardiolipin synthase (CRLS1)

## Linked pathways
Glycolysis via Dihydroxyacetone phosphate

## Proteins
Phosphatidate cytidylyltransferase 2 (CDS2, O95674); Cardiolipin synthase (CRLS1, Q9UJA2); CDP-diacylglycerol--glycerol-3-phosphate 3-phosphatidyltransferase, mitochondrial (PGS1, Q32NB8); Glycerol-3-phosphate acyltransferase 1, mitochondrial (GPAM, Q9HCL2); Glycerol-3-phosphate dehydrogenase [NAD(+)], cytoplasmic (GPD1, P21695); Phosphatidylglycerophosphatase and protein-tyrosine phosphatase 1 (PTPMT1, Q8WUK0); 1-acyl-sn-glycerol-3-phosphate acyltransferase epsilon (AGPAT5, Q9NUQ2)

## Metabolites
Anteisopentadecanoyl-CoA; CDP-DG(i-12:0/a-15:0); CDP-DG(i-18:0/18:2(9Z,11Z)); CL(i-12:0/a-15:0/i-18:0/18:2(9Z,11Z)); Coenzyme A; Cytidine monophosphate; Cytidine triphosphate; Dihydroxyacetone phosphate; Glycerol 3-phosphate; Hydrogen Ion; Isododecanoyl-CoA; LPA(i-12:0/0:0); NAD; NADH; PA(i-12:0/a-15:0); PG(i-12:0/a-15:0); PGP(i-12:0/a-15:0); Phosphate; Pyrophosphate; Water

## References
PMID 16678169, PMID 21173190, PMID 22409430, PMID 18238778, PMID 16460752, PMID 24549054, PMID 7772607, PMID 14702039, PMID 17974005